filtered-Reactions.tbl (DriesClose/Validation-PaRMMoSaHN): thymine degradation
Organism: an organism or community that the file does not name
3 reactions and 1 gene.

- NADP + Hydrouracil <=> H+ + NADPH + Uracil in the cytosol. 5,6-Dihydrouracil:NADP+ oxidoreductase (EC 1.3.1.2), encoded by MAHDIM_07320. KEGG R00978; MetaNetX MNXR97814.
- NADP + Dihydrothymine <=> H+ + NADPH + Thymine in the cytosol. 5,6-Dihydrothymine:NADP+ oxidoreductase (EC 1.3.1.2), encoded by MAHDIM_07320. MetaNetX MNXR97815.
- H+ + NADPH + 5-FU <=> NADP + 5-Fluorodihydrouracil in the cytosol. 5,6-dihydro-5-fluorouracil:NADP+ 5-oxidoreductase (EC 1.3.1.2), encoded by MAHDIM_07320. KEGG R08226; MetaNetX MNXR95070.